One subsystem of Path2Models BMID000000141937, a genome-scale metabolic model of Campylobacter curvus (strain 525.92): 11 reactions and 8 genes.
The model assigns no subsystems; reactions are grouped by the KEGG pathway of their KEGG reaction, so a group may be only a fragment of its pathway. Arrows are two-way because the pipeline did not curate directions.

reaction | equation | compartment | EC | gene rule | PMID
O3-acetyl-L-serine:hydrogen-sulfide 2-amino-2-carboxyethyltransferase | acetate + L-cysteine zwitterion <=> O-acetyl-L-serine zwitterion + hydrogen sulfide | intracellular | 2.5.1.47, 2.5.1.49, 2.5.1.65, 4.2.99.8 | CCV52592_0717 or MetaCyc_GJ9P_1318_MONOMER | -
acetyl-CoA:L-serine O-acetyltransferase | CoA + O-acetyl-L-serine zwitterion <=> acetyl-CoA(4-) + L-serine | intracellular | 2.3.1.30 | CCV52592_0718 or MetaCyc_GJ9P_1317_MONOMER | -
hydrogen-sulfide:NADP+ oxidoreductase | 3 H2O + 3 NADP(+) + hydrogen sulfide <=> 3 H(+) + 3 NADPH + HSO(3)(-) | intracellular | 1.8.1.2, 1.8.2.2 | CCV52592_1802 | -
Hydrogen-sulfide:ferredoxin oxidoreductase | 8 H(+) + 3 reduced ferredoxin + HSO(3)(-) <=> 3 oxidized ferredoxin + 3 H2O + hydrogen sulfide | intracellular | 1.8.7.1 | CCV52592_1802 | -
hydrogen-sulfide:acceptor oxidoreductase | 3 H2O + hydrogen sulfide + an oxidized electron acceptor <=> 6 H(+) + AH2 + HSO(3)(-) | intracellular | 1.8.99.1 | CCV52592_1802 | -
Thiosulfate:dithioerythritol sulfurtransferase | H(+) + cis-1,2-dithiane-4,5-diol + HSO(3)(-) + hydrogen sulfide <=> trioxidosulfanidosulfate(1-) + dithioerythritol | intracellular | 2.8.1.5 | MetaCyc_GJ9P_1538_MONOMER | -
3'-Phospho-5'-adenylyl sulfate 3'-phosphohydrolase | H2O + 3'-phosphoadenosine-5'-phosphosulfate <=> adenosine 5'-phosphosulfate + phosphate | intracellular | 3.1.3.7 | CCV52592_0577 | -
ATP:sulfate adenylyltransferase | H(+) + ATP + sulfate <=> diphosphate(3-) + adenosine 5'-phosphosulfate | intracellular | 2.7.7.4 | CCV52592_0200 | -
ATP:adenylylsulfate 3'-phosphotransferase | H(+) + 3'-phosphoadenosine-5'-phosphosulfate + ADP <=> adenosine 5'-phosphosulfate + ATP | intracellular | 2.7.1.25 | CCV52592_0577 | -
ADP:sulfate adenylyltransferase | H(+) + sulfate + ADP <=> adenosine 5'-phosphosulfate + phosphate | intracellular | 2.7.7.5 | CCV52592_0200 | -
Adenylylsulfate sulfohydrolase | H2O + adenosine 5'-phosphosulfate <=> 2 H(+) + AMP + sulfate | intracellular | 3.6.2.1 | CCV52592_0200 | -

Genes: CCV52592_0200, CCV52592_0717, MetaCyc_GJ9P_1318_MONOMER, CCV52592_0718, MetaCyc_GJ9P_1317_MONOMER, CCV52592_0577, CCV52592_1802, MetaCyc_GJ9P_1538_MONOMER

Subsystem: Sulfur metabolism